bigg_universe (cdanielmachado/carveme): Channel-type facilitator
Organism: an organism or community that the file does not name
3 reactions.
The model file names no subsystems; reactions are grouped by the subsystem or pathway that their identifiers have in BiGG, VMH, KEGG or MetaCyc, so a group may be only a fragment of its pathway.

reaction | equation | compartment | EC | gene rule | PMID
Kt3r: Potassium transport out via proton antiport | H+ [extracellular space] + Potassium [cytosol] <-> H+ [cytosol] + Potassium [extracellular space] | several | - | - | -
NARK: Nitrite transport, extracellular | Nitrite [cytosol] <-> Nitrite [extracellular space] | several | - | - | -
r2465_1: Cation Diffusion Facilitator (Cdf) Tcdb:2.A.4.2.3 | Zinc [cytosol] <-> Zinc [extracellular space] | several | - | - | -